Cardiolipin Biosynthesis CL(18:4(6Z,9Z,12Z,15Z)/16:0/14:0/18:4(6Z,9Z,12Z,15Z)) (SMP0297146)

Organism: Mus musculus
Category: Metabolite Pathway / Metabolic

Summary:
Cardiolipin (CL) is an important component of the inner mitochondrial membrane where it constitutes about 20% of the total lipid composition. It is essential for the optimal function of numerous enzymes that are involved in mitochondrial energy metabolism (Wikipedia). Cardiolipin biosynthesis occurs mainly in the mitochondria, but there also exists an alternative synthesis route for CDP-diacylglycerol that takes place in the endoplasmic reticulum. This second route may supplement this pathway. All membrane-localized enzymes are coloured dark green in the image. First, dihydroxyacetone phosphate (or glycerone phosphate) from glycolysis is used by the cytosolic enzyme glycerol-3-phosphate dehydrogenase [NAD(+)] to synthesize sn-glycerol 3-phosphate. Second, the mitochondrial outer membrane enzyme glycerol-3-phosphate acyltransferase esterifies an acyl-group to the sn-1 position of sn-glycerol 3-phosphate to form 1-acyl-sn-glycerol 3-phosphate (lysophosphatidic acid or LPA). Third, the enzyme 1-acyl-sn-glycerol-3-phosphate acyltransferase converts LPA into phosphatidic acid (PA or 1,2-diacyl-sn-glycerol 3-phosphate) by esterifying an acyl-group to the sn-2 position of the glycerol backbone. PA is then transferred to the inner mitochondrial membrane to continue cardiolipin synthesis. Fourth, magnesium-dependent phosphatidate cytidylyltransferase catalyzes the conversion of PA into CDP-diacylglycerol. Fifth, CDP-diacylglycerol--glycerol-3-phosphate 3-phosphatidyltransferase synthesizes phosphatidylglycerophosphate (PGP). Sixth, phosphatidylglycerophosphatase and protein-tyrosine phosphatase dephosphorylates PGP to form phosphatidylglycerol (PG). Last, cardiolipin synthase catalyzes the synthesis of cardiolipin by transferring a phosphatidyl group from a second CDP-diacylglycerol to PG. It requires a divalent metal cation cofactor.

Reactions among these elements:
1. Dihydroxyacetone phosphate + NADH => Glycerol 3-phosphate + NAD; enzyme: Glycerol-3-phosphate dehydrogenase [NAD(+)], cytoplasmic (Gpd1)
2. Stearidonoyl-CoA + Glycerol 3-phosphate => Coenzyme A + LysoPA(18:4(6Z,9Z,12Z,15Z)/0:0); enzyme: Glycerol-3-phosphate acyltransferase (Gpam)

Proteins:
Glycerol-3-phosphate dehydrogenase [NAD(+)], cytoplasmic (Gpd1, P13707); Glycerol-3-phosphate dehydrogenase [NAD(+)], cytoplasmic (Gpd1, Q5DTS5); 1-Acyl-sn-glycerol-3-phosphate acyltransferase epsilon (Agpat5, Q9D1E8); 1-acyl-sn-glycerol-3-phosphate acyltransferase epsilon (Agpat5, Q8CGN6); Phosphatidate cytidylyltransferase 2 (Cds2, Q99L43); Phosphatidate cytidylyltransferase 2 (Cds2, Q6NSU1); CDP-diacylglycerol--glycerol-3-phosphate 3-phosphatidyltransferase, mitochondrial (Pgs1, Q8BHF7); CDP-diacylglycerol--glycerol-3-phosphate 3-phosphatidyltransferase, mitochondrial (Pgs1, Q8R4R7); Phosphatidylglycerophosphatase and protein-tyrosine phosphatase 1 (Ptpmt1, Q66GT5); Phosphatidylglycerophosphatase and protein-tyrosine phosphatase 1 (Ptpmt1, Q9D622); Glycerol-3-phosphate acyltransferase; Cardiolipin synthase

Genes in the diagram:
Gpam, Crls1

Metabolites:
Coenzyme A; Cytidine monophosphate; Cytidine triphosphate; Dihydroxyacetone phosphate; Glycerol 3-phosphate; Hydrogen Ion; LysoPA(18:4(6Z,9Z,12Z,15Z)/0:0); NAD; NADH; PA(18:4(6Z,9Z,12Z,15Z)/16:0); PG(16:0/16:0); Phosphate; Pyrophosphate; Stearidonoyl-CoA; Water

References:
PMID 3027100, PMID 3755721, PMID 3015943, PMID 1721057, PMID 16682971, PMID 16141072